A KEGG organism pathway
Organism: Lactococcus lactis subsp. lactis Il1403 (Prokaryotes > Bacteria > Bacilli > Lactococcus)
Projected from a reference pathway through KEGG orthologs, so not all of it need apply to this organism.

## Interactions and regulation (reference wiring, genes placed by orthology)
yacG inhibits beta-Lactam antibiotics.
beta-Lactam antibiotics inhibits ponA, pbp1B, pbp2A, pbp2B, pbpX and lmrA.
beta-Lactam antibiotics indirectly activates yfcG group (yfcG, optS, optA, optB, optC, optD, optF).
yfcG group indirectly activates yejJ.

## Genes
yejJ (L100350): conserved hypothetical protein [K01207; EC 3.2.1.52]
yacG (L22496): hypothetical protein [K01467; EC 3.5.2.6]
yfcG (L124415): peptide-binding protein [K15580]
optS (L143312): oligopeptide ABC transporter substrate binding protein [K15580]
optA (L145267): oligopeptide ABC transporter substrate binding protein [K15580]
optB (L147009): oligopeptide ABC trasporter permease protein [K15581]
optC (L147936): oligopeptide ABC trasporter permease protein [K15582]
optD (L148976): oligopeptide ABC trasporter ATP binding protein [K15583]
optF (L150031): oligopeptide ABC trasporter ATP binding protein [K10823]
lmrA (L116532): multidrug resistance ABC transporter ATP binding and permease protein [K18104; EC 7.6.2.2]
ponA (L129183): penicillin-binding protein 1A [K05366; EC 2.4.99.28, 3.4.16.4]
pbp1B (L191431): penicillin-binding protein 1B [K03693]
pbp2A (L160485): penicillin-binding protein 2a [K12555; EC 2.4.99.28, 3.4.16.4]
pbp2B (L137682): penicillin-binding protein 2B [K00687]
pbpX (L89079): penicillin-binding protein [K12556]

Name of this pathway: beta-Lactam resistance - Lactococcus lactis subsp. lactis Il1403
KEGG pathway lla01501
Class: Human Diseases > Drug resistance: antimicrobial
